Lreu_LR14 (Lactobacillus_reuteri_MM41A_GEM): Glycine and Serine Metabolism
Organism: Limosilactobacillus reuteri
6 reactions and 12 genes.
The model file names no subsystems; reactions are grouped by the subsystem or pathway that their identifiers have in BiGG, VMH, KEGG or MetaCyc, so a group may be only a fragment of its pathway.

1. D-serine dehydrogenase
   NADP+ + D-Serine <-> 2-Aminomalonate semialdehyde + H+ + NADPH  (cytosol)
   Genes: DKZ31_03295

2. L-serine dehydrogenase, EC 1.1.1.276
   NADP+ + L-Serine <-> 2-Aminomalonate semialdehyde + H+ + NADPH  (cytosol)
   Genes: DKZ31_03295

3. Glycine hydroxymethyltransferase, reversible, EC 2.1.2.1
   L-Serine + 5,6,7,8-Tetrahydrofolate <-> Glycine + H2O + 5,10-Methylenetetrahydrofolate  (cytosol)
   Genes: DKZ31_03945 or DKZ31_06840

4. Glycerate kinase, EC 2.7.1.165, 2.7.1.31
   ATP + (R)-Glycerate -> D-Glycerate 2-phosphate + ADP + H+  (cytosol)
   Genes: DKZ31_03110

5. L-serine deaminase, EC 4.3.1.15, 4.3.1.17, 4.3.1.19
   L-Serine -> Ammonium + Pyruvate  (cytosol)
   Genes: (DKZ31_11215 and DKZ31_11210) or (b3708_missing or b1814_missing or b4471_missing or DKZ31_11215 or b3117_missing)

6. L-threonine dehydrogenase, EC 1.1.1.103
   NAD+ + L-Threonine -> L-2-Amino-3-oxobutanoate + H+ + NADH  (cytosol)
   Genes: DKZ31_06985 or DKZ31_05390

Genes: DKZ31_03295, DKZ31_03945, DKZ31_06840, DKZ31_03110, DKZ31_11215, DKZ31_11210, b3708_missing, b1814_missing, b4471_missing, b3117_missing, DKZ31_06985, DKZ31_05390